Two-component system - Methylomonas sp. UP202
KEGG pathway meup02020
Organism: Methylomonas sp. UP202 (Prokaryotes > Bacteria > other Gammaproteobacteria > Methylomonas)
Derived from the reference map by orthology, which does not show that the pathway is active here.
Only part of this genome's gene assignments is listed here.
Class: Environmental Information Processing > Signal transduction

Two-component signal transduction systems enable bacteria to sense, respond, and adapt to changes in their environment or in their intracellular state. Each two-component system consists of a sensor protein-histidine kinase (HK) and a response regulator (RR). In the prototypical two-component pathway, the sensor HK phosphorylates its own conserved His residue in response to a signal(s) in the environment. Subsequently, the phosphoryl group of HK is transferred onto a specific Asp residue on the RR. The activated RR can then effect changes in cellular physiology, often by regulating gene expression. Two-component pathways thus often enable cells to sense and respond to stimuli by inducing changes in transcription.

[Interactions and regulation (reference wiring, genes placed by orthology)]
* Orthophosphate is linked to phoR (relation type not given).
* phoR activates phoB by phosphorylation.
* phoB induces expression of QC632_19340 [ALP].
* Copper is linked to QC632_18670 [cusS] (relation type not given).
* L-Noradrenaline/L-Adrenaline activates QC632_04250 [qseC].
* Potassium cation activates QC632_06425 [kdpD]/QC632_08760 [kdpD]/QC632_09065 [kdpD].
* Nitrogen is linked to glnL and QC632_19580 [ntrY] (relation type not given).
* glnL activates ntrC by phosphorylation.
* ntrC induces expression of glnA.
* L-Noradrenaline/L-Adrenaline is linked to QC632_04250 [qseC] (relation type not given).
* QC632_04250 [qseC] indirectly activates QC632_02735 [glrK].
* Hydrogen is linked to the complex of QC632_14920 [hupU] + QC632_14915 [hupV] (relation type not given).
* The complex of QC632_02205 [cheA] group (QC632_02205 [cheA], QC632_15385 [cheA], QC632_17420 [cheA], QC632_23665 [cheA]) + QC632_22275 [mcp] activates QC632_02210 [cheB] group (QC632_02210 [cheB], QC632_15410 [cheB], QC632_17380 [cheB], QC632_23645 [cheB], QC632_08220 [cheBR], QC632_08340 [cheBR], QC632_23150 [cheBR]) by phosphorylation.
* QC632_02210 [cheB] group inhibits QC632_22275 [mcp] by demethylation.
* QC632_02440 [cheR] group (QC632_02440 [cheR], QC632_15400 [cheR], QC632_17390 [cheR], QC632_23650 [cheR], QC632_08220 [cheBR], QC632_08340 [cheBR], QC632_23150 [cheBR]) activates QC632_22275 [mcp] by methylation.
* QC632_07340 [flrB] activates QC632_07345 [flrC] by phosphorylation.

[Genes]
* QC632_15680: NAD-dependent malic enzyme [K00027; EC 1.1.1.38]
* petA (QC632_01660): (GenBank) ubiquinol-cytochrome c reductase iron-sulfur subunit [K00411; EC 7.1.1.8]
* cydX (QC632_20850): (GenBank) cytochrome bd-I oxidase subunit CydX [K00424; EC 7.1.1.7]
* QC632_05950: cytochrome ubiquinol oxidase subunit I [K00425; EC 7.1.1.7]
* QC632_20835: cytochrome ubiquinol oxidase subunit I [K00425; EC 7.1.1.7]
* cydB (QC632_05945): (GenBank) cytochrome d ubiquinol oxidase subunit II [K00426; EC 7.1.1.7]
* cydB (QC632_20845): (GenBank) cytochrome d ubiquinol oxidase subunit II [K00426; EC 7.1.1.7]
* QC632_02440: protein-glutamate O-methyltransferase CheR [K00575; EC 2.1.1.80]
* QC632_15400: protein-glutamate O-methyltransferase CheR [K00575; EC 2.1.1.80]
* QC632_17390: protein-glutamate O-methyltransferase CheR [K00575; EC 2.1.1.80]
* QC632_23650: protein-glutamate O-methyltransferase CheR [K00575; EC 2.1.1.80]
* glnD (QC632_13850): (GenBank) [protein-PII] uridylyltransferase [K00990; EC 2.7.7.59]
* QC632_19340: alkaline phosphatase [K01077; EC 3.1.3.1]
* QC632_05215: alkaline phosphatase D family protein [K01113; EC 3.1.3.1]
* kdpA (QC632_11765): potassium-transporting ATPase potassium-binding subunit [K01546]
* kdpB (QC632_11770): (GenBank) potassium-transporting ATPase subunit KdpB [K01547; EC 7.2.2.6]
* kdpC (QC632_11775): potassium-transporting ATPase KdpC subunit [K01548]
* wecB (QC632_21275): (GenBank) UDP-N-acetylglucosamine 2-epimerase (non-hydrolyzing) [K01791; EC 5.1.3.14]
* glnA (QC632_16175): (GenBank) glutamate--ammonia ligase [K01915; EC 6.3.1.2]
* QC632_21300: polysaccharide biosynthesis/export family protein [K01991]
* QC632_06625: COX15\/CtaA family protein [K02259; EC 1.17.99.9]
* dnaA (QC632_00005): chromosomal replication initiator protein [K02313]
* flgM (QC632_02455): negative regulator of flagellin synthesis FlgM [K02398]
* nifA (QC632_05325): Nif-specific regulatory protein [K02584]
* QC632_02895: ATP-binding protein [K02668; EC 2.7.13.3]
* QC632_22275: methyl-accepting chemotaxis protein [K03406]
* QC632_02205: chemotaxis protein CheA [K03407; EC 2.7.13.3]
* QC632_15385: chemotaxis protein CheA [K03407; EC 2.7.13.3]
* QC632_17420: chemotaxis protein CheA [K03407; EC 2.7.13.3]
* QC632_23665: chemotaxis protein CheA [K03407; EC 2.7.13.3]
* QC632_02210: chemotaxis response regulator protein-glutamate methylesterase [K03412; EC 3.1.1.61, 3.5.1.44]
* QC632_15410: chemotaxis response regulator protein-glutamate methylesterase [K03412; EC 3.1.1.61, 3.5.1.44]
* QC632_17380: chemotaxis response regulator protein-glutamate methylesterase [K03412; EC 3.1.1.61, 3.5.1.44]
* QC632_23645: chemotaxis response regulator protein-glutamate methylesterase [K03412; EC 3.1.1.61, 3.5.1.44]
* csrA (QC632_19190): carbon storage regulator [K03563]
* cybH (QC632_15155): Ni/Fe-hydrogenase 1 B-type cytochrome subunit [K03620]
* QC632_09370: DegQ family serine endoprotease [K04771; EC 3.4.21.107]
* QC632_16095: triphosphoribosyl-dephospho-CoA synthase [K05966; EC 2.4.2.52]
* QC632_15145: nickel-dependent hydrogenase large subunit [K06281; EC 1.12.99.6]
* QC632_15140: hydrogenase small subunit [K06282; EC 1.12.99.6]
* msrP (QC632_07855): methionine sulfoxide reductase catalytic subunit [K07147; EC 1.8.-.-]
* msrP (QC632_08395): methionine sulfoxide reductase catalytic subunit [K07147; EC 1.8.-.-]
* QC632_06975: FecR family protein [K07165]
* QC632_10065: FecR family protein [K07165]
* QC632_11655: FecR family protein [K07165]
* QC632_20455: FecR family protein [K07165]
* QC632_20480: FecR domain-containing protein [K07165]
* QC632_20965: FecR family protein [K07165]
* QC632_22455: FecR family protein [K07165]
* QC632_10965: M15 family metallopeptidase [K07260; EC 3.4.17.14]
* phoR (QC632_05960): (GenBank) phosphate regulon sensor histidine kinase PhoR [K07636; EC 2.7.13.3]
* QC632_18670: heavy metal sensor histidine kinase [K07644; EC 2.7.13.3]
* QC632_04250: ATP-binding protein [K07645; EC 2.7.13.3]
* QC632_06425: DUF4118 domain-containing protein [K07646; EC 2.7.13.3]
* QC632_08760: sensor histidine kinase KdpD [K07646; EC 2.7.13.3]
* QC632_09065: DUF4118 domain-containing protein [K07646; EC 2.7.13.3]
* phoB (QC632_05965): two-component system, OmpR family, phosphate regulon response regulator PhoB [K07657]
* QC632_09200: sensor histidine kinase [K07675; EC 2.7.13.3]
* glnL (QC632_16185): (GenBank) nitrogen regulation protein NR(II) [K07708; EC 2.7.13.3]
* QC632_02735: HAMP domain-containing sensor histidine kinase [K07711; EC 2.7.13.3]
* ntrC (QC632_16190): two-component system, NtrC family, nitrogen regulation response regulator GlnG [K07712]
* QC632_06375: phosphatase PAP2 family protein [K09474; EC 3.1.3.2]
* crp (QC632_00820): cAMP-activated global transcriptional regulator CRP [K10914]
* QC632_07340: ATP-binding protein [K10942; EC 2.7.13.3]
* QC632_07345: sigma-54 dependent transcriptional regulator [K10943]
* QC632_16730: TolC family protein [K12340]
* QC632_19580: ATP-binding protein [K13598; EC 2.7.13.3]
* QC632_08220: PAS domain S-box protein [K13924; EC 2.1.1.80, 3.1.1.61]
* QC632_08340: chemotaxis protein CheB [K13924; EC 2.1.1.80, 3.1.1.61]
* QC632_23150: chemotaxis protein CheB [K13924; EC 2.1.1.80, 3.1.1.61]
* QC632_06125: ATP-binding protein [K15011; EC 2.7.13.3]
* QC632_14920: NADH:ubiquinone oxidoreductase [K23548; EC 1.12.99.6]
* QC632_14915: nickel-dependent hydrogenase large subunit [K23549; EC 1.12.99.6]
* QC632_11340: low molecular weight protein-tyrosine-phosphatase [K25307; EC 3.1.3.48]
